Lactobacillus rhamnosus strain Lrh44 (Tjmoutinho/Lactobacillus): Lysine biosynthesis
Organism: Lacticaseibacillus rhamnosus
8 reactions and 6 genes.
The model file names no subsystems; reactions are grouped by the subsystem or pathway that their identifiers have in BiGG, VMH, KEGG or MetaCyc, so a group may be only a fragment of its pathway.

- 2-Oxoglutarate + N-acetyl-LL-2,6-diaminopimelate ⇌ L-Glutamate + L-2-Acetamido-6-oxopimelate in the cytosol. Acetyl-L,L-diaminopimelate aminotransferase (EC 2.6.1.-), encoded by 47715_._173_._peg_._2084 or 47715_._173_._peg_._2569.
- H2O + Acetyl-CoA + tetrahydrodipicolinate ⇌ CoA + L-2-Acetamido-6-oxopimelate in the cytosol. Acetyl-CoA:L-2,3,4,5-tetrahydrodipicolinate N2-acetyltransferase (EC 2.3.1.89), encoded by 47715_._173_._peg_._1498.
- H2O + N-acetyl-LL-2,6-diaminopimelate ⇌ Acetate + LL-2,6-Diaminopimelate in the cytosol. N6-Acetyl-LL-2,6-diaminoheptanedioate amidohydrolase (EC 3.5.1.47), encoded by 47715_._173_._peg_._1499.
- LL-2,6-Diaminopimelate ⇌ meso-2,6-Diaminopimelate in the cytosol. LL-2,6-Diaminoheptanedioate 2-epimerase (EC 5.1.1.7), encoded by 47715_._173_._peg_._1494.
- H+ + meso-2,6-Diaminopimelate ⇌ CO2 + L-Lysine in the cytosol. meso-2,6-diaminoheptanedioate carboxy-lyase (L-lysine-forming) (EC 4.1.1.20), encoded by 47715_._173_._peg_._1497.
- ATP + meso-2,6-Diaminopimelate + UDP-N-acetylmuramoyl-L-alanyl-D-glutamate → ADP + Phosphate + H+ + UDP-N-acetylmuramoyl-L-alanyl-D-gamma-glutamyl-meso-2-6-diaminopimelate in the cytosol. UDP-N-acetylmuramoyl-L-alanyl-D-glutamate:(L)-meso-2,6-diaminoheptanedioate gamma-ligase (ADP-forming) (EC 6.3.2.13), no gene assigned.
- ATP + Ala-Ala + UDP-N-acetylmuramoyl-L-alanyl-D-gamma-glutamyl-meso-2-6-diaminopimelate → ADP + Phosphate + H+ + UDP-N-acetylmuramoyl-L-alanyl-D-glutamyl-6-carboxy-L-lysyl-D-alanyl- D-alanine in the cytosol. UDP-N-acetylmuramoyl-L-alanyl-D-glutamyl-meso-2,6-diaminoheptanedioate:D-alanyl-D-alanine ligase(ADP-forming) (EC 6.3.2.10, 6.3.2.15), no gene assigned.
- L-2-Amino-6-oxopimelate → H2O + H+ + tetrahydrodipicolinate in the cytosol. rxn03012 (EC 3.5.99.-), no gene assigned.

Genes: 47715_._173_._peg_._2084, 47715_._173_._peg_._2569, 47715_._173_._peg_._1498, 47715_._173_._peg_._1494, 47715_._173_._peg_._1499, 47715_._173_._peg_._1497